# Cardiolipin Biosynthesis CL(12:0/15:0/18:0/a-25:0) (SMP0190374)

Organism: Homo sapiens
Category: Metabolite Pathway / Metabolic

## Summary
Cardiolipin (CL) is an important component of the inner mitochondrial membrane where it constitutes about 20% of the total lipid composition. It is essential for the optimal function of numerous enzymes that are involved in mitochondrial energy metabolism (Wikipedia). Cardiolipin biosynthesis occurs mainly in the mitochondria, but there also exists an alternative synthesis route for CDP-diacylglycerol that takes place in the endoplasmic reticulum. This second route may supplement this pathway. All membrane-localized enzymes are coloured dark green in the image. First, dihydroxyacetone phosphate (or glycerone phosphate) from glycolysis is used by the cytosolic enzyme glycerol-3-phosphate dehydrogenase [NAD(+)] to synthesize sn-glycerol 3-phosphate. Second, the mitochondrial outer membrane enzyme glycerol-3-phosphate acyltransferase esterifies an acyl-group to the sn-1 position of sn-glycerol 3-phosphate to form 1-acyl-sn-glycerol 3-phosphate (lysophosphatidic acid or LPA). Third, the enzyme 1-acyl-sn-glycerol-3-phosphate acyltransferase converts LPA into phosphatidic acid (PA or 1,2-diacyl-sn-glycerol 3-phosphate) by esterifying an acyl-group to the sn-2 position of the glycerol backbone. PA is then transferred to the inner mitochondrial membrane to continue cardiolipin synthesis. Fourth, magnesium-dependent phosphatidate cytidylyltransferase catalyzes the conversion of PA into CDP-diacylglycerol. Fifth, CDP-diacylglycerol--glycerol-3-phosphate 3-phosphatidyltransferase synthesizes phosphatidylglycerophosphate (PGP). Sixth, phosphatidylglycerophosphatase and protein-tyrosine phosphatase dephosphorylates PGP to form phosphatidylglycerol (PG). Last, cardiolipin synthase catalyzes the synthesis of cardiolipin by transferring a phosphatidyl group from a second CDP-diacylglycerol to PG. It requires a divalent metal cation cofactor.

## References
PMID 16678169, PMID 21173190, PMID 22409430, PMID 16460752, PMID 24549054, PMID 7772607, PMID 14702039, PMID 17974005